AGORA2 Escherichia coli DEC5B: Vitamin A metabolism
Organism: Escherichia coli DEC5B
4 reactions and 9 genes.

1. Retinol Dehydrogenase (All-Trans) (RDH1), EC 1.1.1.1, 1.1.1.105
   NAD+ + All-trans-Retinol <-> H+ + NADH + All-trans-Retinal  (cytosol)
   Genes: ECDEC5B_RS22255 or ECDEC5B_RS04090 or ECDEC5B_RS17290 or ECDEC5B_RS00625 or ECDEC5B_RS15990
   Rhea 21287; KEGG R02124; MetaNetX MNXR103439

2. Retinol Isomerase (11-Cis) (RETI1), EC 5.2.1.7
   All-trans-Retinol <-> 11-cis-retinol  (cytosol)
   Genes: WP_001216325.1
   MetaNetX MNXR104002

3. Long-Chain-Alcohol O-Fatty-Acyltransferase (HMR_6671), EC 2.3.1.75, 2.3.1.76, 2.3.1.135
   Palmitoyl-CoA (n-C16:0CoA) + 11-cis-retinol <-> 11-Cis-Retinyl-Palmitate + CoA  (cytosol)
   Genes: ECDEC5B_RS11365 or WP_000582946.1 or WP_000086713.1
   KEGG R08381

4. Acyl-CoA:retinol O-acyltransferase (RTNLAT)
   Acyl coenzyme A + All-trans-Retinol <-> Retinyl Ester + CoA + H+  (cytosol)
   Genes: ECDEC5B_RS11365 or WP_000582946.1 or WP_000086713.1